Tyrosine metabolism in Streptococcus pneumoniae PCS8203
Subsystem of AGORA2 Streptococcus pneumoniae PCS8203, a genome-scale metabolic model of Streptococcus pneumoniae PCS8203, version 2.01. It holds 3 reactions and 3 genes.

1. prephenate dehydrogenase, EC 1.3.1.12
   NAD+ + Prephenate → 3-(4-hydroxyphenyl)pyruvate + CO2 + NADH  (cytosol)
   Genes: Streptococcus_pneumoniae_PCS8203__.RAST.CDS.459

2. Tyrosine Transaminase, EC 2.6.1.1, 2.6.1.5, 2.6.1.57, 2.6.1.9
   2-Oxoglutarate + L-tyrosine ⇌ 3-(4-hydroxyphenyl)pyruvate + L-glutamate  (cytosol)
   Genes: Streptococcus_pneumoniae_PCS8203__.RAST.CDS.1498 or Streptococcus_pneumoniae_PCS8203__.RAST.CDS.139

3. PrephenateNADP+ oxidoreductase(decarboxylating), EC 1.3.1.13
   NADP+ + Prephenate → 3-(4-hydroxyphenyl)pyruvate + CO2 + NADPH  (cytosol)
   Genes: Streptococcus_pneumoniae_PCS8203__.RAST.CDS.459

Genes: Streptococcus_pneumoniae_PCS8203__.RAST.CDS.459, Streptococcus_pneumoniae_PCS8203__.RAST.CDS.1498, Streptococcus_pneumoniae_PCS8203__.RAST.CDS.139